Pathway: Bacterial chemotaxis - Sphingopyxis sp. PAMC25046
KEGG pathway sphx02030
Organism: Sphingopyxis sp. PAMC25046 (Prokaryotes > Bacteria > Alphaproteobacteria > Sphingopyxis)
Projected from a reference pathway through KEGG orthologs, so not all of it need apply to this organism.
Only part of this genome's gene assignments is listed here.
Class: Cellular Processes > Cell motility

## Interactions and regulation (reference wiring, genes placed by orthology)
E5675_07115 [cheA] activates E5675_07125 [cheY] and cheB by phosphorylation.
E5675_07125 [cheY] acts indirectly on the complex of fliN + E5675_00580 [fliM] + fliG.
The complex of fliN + E5675_00580 [fliM] + fliG acts indirectly on the complex of motA + E5675_00525 [motB].
fliN inhibits E5675_07125 [cheY] by dephosphorylation.

## Genes
E5675_07135: protein-glutamate O-methyltransferase CheR [K00575; EC 2.1.1.80]
fliG (E5675_00610): flagellar motor switch protein FliG [K02410]
E5675_00580: hypothetical protein [K02416]
fliN (E5675_00575): flagellar motor switch protein FliN [K02417]
motA (E5675_00520): flagellar motor stator protein MotA [K02556]
E5675_00525: flagellar motor protein MotB [K02557]
E5675_07115: chemotaxis protein CheA [K03407; EC 2.7.13.3]
cheB (E5675_07130): chemotaxis-specific protein-glutamate methyltransferase CheB [K03412; EC 3.1.1.61, 3.5.1.44]
E5675_07125: response regulator [K03413]
